One subsystem of Path2Models BMID000000142210, a genome-scale metabolic model of Pantoea ananatis (strain AJ13355): 35 reactions and 42 genes.
The model assigns no subsystems; reactions are grouped by the KEGG pathway of their KEGG reaction, so a group may be only a fragment of its pathway. Arrows are two-way because the pipeline did not curate directions.

- beta-D-fructofuranose 6-phosphate(2-) <=> alpha-D-glucose 6-phosphate(2-) in the intracellular. alpha-D-Glucose 6-phosphate ketol-isomerase (EC 5.3.1.9), encoded by PAJ_3406.
- alpha-D-glucose 6-phosphate(2-) <=> alpha-D-glucose 1-phosphate(2-) in the intracellular. alpha-D-Glucose 1-phosphate 1,6-phosphomutase (EC 5.4.2.10, 5.4.2.2, 5.4.2.5, 5.4.2.6, 5.4.2.8), encoded by PAJ_0476.
- H(+) + diphosphate(3-) + UDP-D-glucose(2-) <=> H(+) + UTP (3-) + alpha-D-glucose 1-phosphate(2-) in the intracellular. UTP:alpha-D-glucose-1-phosphate uridylyltransferase (EC 2.7.7.9), encoded by PAJ_1416 or PAJ_1788.
- H2O + UDP-D-glucose(2-) <=> 2 H(+) + UMP(2-) + alpha-D-glucose 1-phosphate(2-) in the intracellular. UDP-glucose glucophosphohydrolase (EC 3.6.1.45, 3.6.1.8, 3.6.1.9), encoded by PAJ_2351.
- H(+) + ATP + alpha-D-glucose 1-phosphate(2-) <=> diphosphate(3-) + ADP-D-glucose in the intracellular. ATP:alpha-D-glucose-1-phosphate adenylyltransferase (EC 2.7.7.27), encoded by PAJ_2923.
- linear maltodextrin + ADP <=> ADP-D-glucose + linear maltodextrin in the intracellular. ADP-glucose:1,4-alpha-D-glucan 4-alpha-D-glucosyltransferase (EC 2.4.1.21), encoded by PAJ_2922.
- linear maltodextrin <=> starch in the intracellular. 1,4-alpha-D-Glucan:1,4-alpha-D-glucan 6-alpha-D-(1,4-alpha-D-glucano)-transferase (EC 2.4.1.18), encoded by PAJ_2925.
- starch <=> starch + H2O in the intracellular. 1,4-alpha-D-Glucan glucanohydrolase (EC 3.2.1.1), encoded by PAJ_1601.
- starch + H2O <=> starch + alpha-D-glucose in the intracellular. 1,4-alpha-D-Glucan glucohydrolase (EC 3.2.1.10, 3.2.1.3), encoded by PAJ_p0267.
- linear maltodextrin + alpha-D-glucose 1-phosphate(2-) <=> starch + phosphate in the intracellular. 1,4-alpha-D-Glucan:orthophosphate alpha-D-glucosyltransferase (EC 2.4.1.1), encoded by PAJ_1246 or PAJ_2916 or PAJ_2921.
- alpha,alpha-trehalose <=> starch in the intracellular. R09995, encoded by PAJ_1095 or PAJ_1096 or PAJ_2924.
- H(+) + alpha-D-glucose 6-phosphate(2-) + ADP <=> ATP + alpha-D-glucose in the intracellular. ATP:alpha-D-glucose 6-phosphotransferase (EC 2.7.1.1, 2.7.1.2), encoded by PAJ_2028 or PAJ_p0270.
- sucrose + H2O <=> beta-D-fructofuranose + alpha-D-glucose in the intracellular. sucrose alpha-glucohydrolase (EC 3.2.1.20, 3.2.1.21, 3.2.1.22, 3.2.1.26, 3.2.1.48), encoded by PAJ_2555 or PAJ_2722 or PAJ_3494.
- H2O + D-glucoside <=> a primary alcohol + alpha-D-glucose in the intracellular. D-Glucoside glucohydrolase (EC 3.2.1.21), encoded by PAJ_0567 or PAJ_1285.
- maltose + H2O <=> 2 alpha-D-glucose in the intracellular. maltose glucohydrolase (EC 3.2.1.20), encoded by PAJ_2555 or PAJ_2722 or PAJ_1245 or PAJ_2915.
- H2O + alpha-D-glucose 6-phosphate(2-) <=> phosphate + alpha-D-glucose in the intracellular. alpha-D-Glucose 6-phosphate phosphohydrolase (EC 3.1.3.9), encoded by PAJ_2028 or PAJ_p0270.
- alpha-D-glucose 1,6-bisphosphate(4-) + alpha-D-glucose <=> 2 alpha-D-glucose 1-phosphate(2-) in the intracellular. D-Glucose-1-phosphate:D-glucose-1-phosphate 6-phosphotransferase (EC 2.7.1.41), encoded by PAJ_0730.
- sucrose + phosphate <=> beta-D-fructofuranose + alpha-D-glucose 1-phosphate(2-) in the intracellular. sucrose:phosphate alpha-D-glucosyltransferase (EC 2.4.1.7), encoded by PAJ_2910.
- H(+) + ADP + beta-D-fructofuranose 6-phosphate(2-) <=> beta-D-fructofuranose + ATP in the intracellular. ATP:D-fructose 6-phosphotransferase (EC 2.7.1.1, 2.7.1.4), encoded by PAJ_0274 or PAJ_3489.
- H2O + Sucrose 6-phosphate <=> beta-D-fructofuranose + alpha-D-glucose 6-phosphate(2-) in the intracellular. Sucrose 6-phosphate fructohydrolase (EC 3.2.1.26, 3.2.1.-), encoded by PAJ_3494.
- H(+) + UDP + alpha,alpha-trehalose 6-phosphate(2-) <=> alpha-D-glucose 6-phosphate(2-) + UDP-D-glucose(2-) in the intracellular. UDPglucose:D-glucose-6-phosphate 1-alpha-D-glucosyltransferase (EC 2.4.1.15), encoded by PAJ_0978 or PAJ_1548.
- H2O + UDP-D-glucose(2-) + 2 NAD(+) <=> 3 H(+) + 2 NADH(2-) + UDP-alpha-D-glucuronate(3-) in the intracellular. UDP-glucose:NAD+ 6-oxidoreductase (EC 1.1.1.22), encoded by PAJ_1415.
- UDP-alpha-D-galacturonate <=> UDP-alpha-D-glucuronate(3-) in the intracellular. UDP-glucuronate 4-epimerase (EC 5.1.3.6), encoded by PAJ_1414.
- UDP + Cellulose <=> UDP-D-glucose(2-) + Cellulose in the intracellular. UDP-glucose:glycogen 4-alpha-D-glucosyltransferase (EC 2.4.1.12), encoded by PAJ_3289.
- H2O + Cellulose <=> beta-D-glucose + Cellulose in the intracellular. 1,4-beta-D-Glucan glucohydrolase (EC 3.2.1.21), encoded by PAJ_0567 or PAJ_1285.
- H2O + cellobiose <=> 2 beta-D-glucose in the intracellular. cellobiose glucohydrolase (EC 3.2.1.21), encoded by PAJ_0567 or PAJ_1285.
- H2O + Cellulose <=> cellobiose + Cellulose in the intracellular. 1,4-(1,3;1,4)-beta-D-Glucan 4-glucanohydrolase (EC 3.2.1.4, 3.2.1.91), encoded by PAJ_3292.
- maltose <=> D-glucopyranose + linear maltodextrin in the intracellular. 1,4-alpha-D-Glucan:1,4-alpha-D-glucan 4-alpha-D-glycosyltransferase (EC 2.4.1.25), encoded by PAJ_1245 or PAJ_2915 or PAJ_2555 or PAJ_2722.
- H2O + alpha,alpha-trehalose 6-phosphate(2-) <=> D-glucopyranose + beta-D-glucose 6-phosphate(2-) in the intracellular. alpha,alpha-Trehalose-6-phosphate phosphoglucohydrolase (EC 3.2.1.122, 3.2.1.93), encoded by PAJ_1492.
- H2O + maltose 6'-phosphate(2-) <=> D-glucopyranose + beta-D-glucose 6-phosphate(2-) in the intracellular. Maltose-6'-phosphate 6-phosphoglucohydrolase (EC 3.2.1.122), encoded by PAJ_1492.
- alpha,alpha-trehalose + H2O <=> 2 D-glucopyranose in the intracellular. alpha,alpha-trehalose glucohydrolase (EC 3.2.1.28), encoded by PAJ_0894 or PAJ_2475.
- H2O + alpha,alpha-trehalose 6-phosphate(2-) <=> alpha,alpha-trehalose + phosphate in the intracellular. Trehalose-6-phosphate phosphohydrolase (EC 3.1.3.12), encoded by PAJ_1549.
- 2 H(+) + alpha,alpha-trehalose 6-phosphate(2-) + Protein histidine <=> alpha,alpha-trehalose + Protein N(pi)-phospho-L-histidine in the intracellular. R02780 (EC 2.7.1.69), encoded by PAJ_2050.
- 2 H(+) + maltose 6'-phosphate(2-) + Protein histidine <=> maltose + Protein N(pi)-phospho-L-histidine in the intracellular. Protein-N(pai)-phosphohistidine:sugar N(pai)-phosphotransferase (EC 2.7.1.69), encoded by PAJ_1362 or PAJ_2050.
- H2O + Pectate <=> alpha-D-galacturonate + Pectate in the intracellular. Poly(1,4-alpha-D-galacturonate) galacturonohydrolase (EC 3.2.1.15, 3.2.1.67), encoded by PAJ_0419.

Subsystem: Starch and sucrose metabolism